beta-Alanine metabolism in Toxoplasma gondii ME49
Subsystem of iTgo2020_krishnan (maureencarey/paradigm), a genome-scale metabolic model of Toxoplasma gondii ME49. It holds 5 reactions and 5 genes.

1. 3-aminopropanal:NAD+ oxidoreductase, EC 1.2.1.3, 1.2.1.5, 1.2.1.19
   H2O + NAD+ + 3-Aminopropanal -> NADH + 2 H+ + beta-Alanine  (cytosol)
   Genes: TGME49_222160

2. 3-Oxopropanoate:NAD+ oxidoreductase (decarboxylating, CoA-acetylating), EC 1.2.1.18, 1.2.1.27
   NAD+ + CoA + 3-Oxopropanoate -> NADH + CO2 + Acetyl-CoA  (mitochondria)
   Genes: TGME49_311370

3. 3-Oxopropanoate:NADP+ oxidoreductase (decarboxylating, CoA-acetylating), EC 1.2.1.18
   NADP+ + CoA + 3-Oxopropanoate -> NADPH + CO2 + Acetyl-CoA  (mitochondria)
   Genes: TGME49_311370

4. 3-Hydroxypropionyl-CoA hydro-lyase, EC 4.2.1.17, 4.2.1.116
   3-Hydroxypropionyl-CoA <-> H2O + Propenoyl-CoA  (mitochondria)
   Genes: TGME49_310830 or TGME49_317705

5. rxn02261, EC 3.1.2.4
   H2O + 3-Hydroxypropionyl-CoA -> CoA + H+ + 3-Hydroxypropanoate  (mitochondria)
   Genes: TGME49_224090